allOutput (diCenzo-GC/S_meliloti_pSymA_swapping): Biotin metabolism
Organism: an organism or community that the file does not name
4 reactions and 4 genes.
The model file names no subsystems; reactions are grouped by the subsystem or pathway that their identifiers have in BiGG, VMH, KEGG or MetaCyc, so a group may be only a fragment of its pathway.

1. Biotin:CoA ligase (AMP-forming), EC 6.2.1.11, 6.3.4.10, 6.3.4.11
   PPi + Biotinyl-5-AMP <=> BIOT + H+ + ATP  (cytosol)
   Genes: smc01928 or smc01928

2. 6-Carboxyhexanoyl-CoA:L-alanine C-carboxyhexanoyltransferase, EC 2.3.1.47
   H+ + L-Alanine + Pimeloyl-CoA => CoA + CO2 + 8-Amino-7-oxononanoate  (cytosol)
   Genes: smc02272 or smc02272

3. S-Adenosyl-L-methionine:8-amino-7-oxononanoate aminotransferase, EC 2.6.1.62
   S-Adenosyl-L-methionine + 8-Amino-7-oxononanoate <=> S-Adenosyl-4-methylthio-2-oxobutanoate + 7-8-Diaminononanoate  (cytosol)
   Genes: Annotated_BL225C.CDS.13006 or Annotated_BL225C.CDS.10624

4. Biotinyl-5'-AMP:apo-[carboxylase] ligase (AMP-forming), EC 6.3.4.10, 6.3.4.11, 6.3.4.15
   Biotinyl-5-AMP => Holo-[carboxylase] + AMP  (cytosol)
   Genes: smc01928 or smc01928

Genes: smc01928, smc02272, Annotated_BL225C.CDS.13006, Annotated_BL225C.CDS.10624